bin_015 (David-Lee86/min-com-choc): tRNA charging
Organism: an organism or community that the file does not name
21 reactions and 40 genes.

1. GlnRS (GLUTAMINE--TRNA-LIGASE-RXN)
   a tRNAGln + L-glutamine + ATP => an L-glutaminyl-[tRNAGln] + diphosphate + AMP  (cytosol)

2. L-leucine:tRNALeu ligase (AMP-forming) (LEUCINE--TRNA-LIGASE-RXN)
   a tRNALeu + L-leucine + ATP => an L-leucyl-[tRNALeu] + diphosphate + AMP  (cytosol)

3. ASPARAGINE--TRNA-LIGASE-RXN
   tRNAAsn + L-asparagine + ATP => an L-asparaginyl-[tRNAAsn] + diphosphate + AMP  (cytosol)

4. L-tryptophan-tRNATrp ligase (AMP-forming) (TRYPTOPHAN--TRNA-LIGASE-RXN)
   L-tryptophan + a tRNATrp + ATP => AMP + diphosphate + an L-tryptophanyl-[tRNATrp]  (cytosol)

5. ASPARTATE--TRNA-LIGASE-RXN
   tRNAasp + L-aspartate + ATP => an L-aspartyl-[tRNAasp] + diphosphate + AMP  (cytosol)
   Genes: (bin_015_contig4_62645_63139_+) or (bin_015_contig4_63147_63653_+)

6. L-lysine-transfer RNA ligase (LYSINE--TRNA-LIGASE-RXN)
   L-lysine + a tRNALys + ATP => an L-lysyl-[tRNALys] + diphosphate + AMP  (cytosol)
   Genes: bin_015_contig4_242521_244140_+

7. ALANINE--TRNA-LIGASE-RXN
   a tRNAAla + L-alanine + ATP => an L-alanyl-[tRNAAla] + diphosphate + AMP  (cytosol)
   Genes: (bin_015_contig4_234294_234911_-) or (bin_015_contig4_232228_233610_-) or (bin_015_contig4_233669_234253_-)

8. ISOLEUCINE--TRNA-LIGASE-RXN
   a tRNAIle + L-isoleucine + ATP => an L-isoleucyl-[tRNAIle] + diphosphate + AMP  (cytosol)
   Genes: (bin_015_contig4_181390_181959_+) or (bin_015_contig4_179043_180470_+) or (bin_015_contig4_180416_181417_+)

9. L-proline:tRNAPro ligase (AMP-forming) (PROLINE--TRNA-LIGASE-RXN)
   a tRNAPro + L-proline + ATP => an L-prolyl-[tRNAPro] + diphosphate + AMP  (cytosol)
   Genes: bin_015_contig1_219683_220999_+

10. Glutamate--tRNA ligase (GLURS-RXN)
   a tRNAglu + L-glutamate + ATP => an L-glutamyl-[tRNAGlu] + diphosphate + AMP  (cytosol)
   Genes: (bin_015_contig11_95586_96845_-) or (bin_015_contig4_205612_206361_-) or (bin_015_contig4_205250_205528_-)

11. L-methionine:tRNAMet ligase (AMP-forming) (METHIONINE--TRNA-LIGASE-RXN)
   elongator tRNAMet + L-methionine + ATP => an L-methionyl-[elongator tRNAMet] + diphosphate + AMP  (cytosol)
   Genes: (bin_015_contig15_40149_40448_+) or (bin_015_contig15_40879_41565_+)

12. RXN-16165
   initiator tRNAMet + L-methionine + ATP => an L-methionyl-[initiator tRNAMet] + diphosphate + AMP  (cytosol)
   Genes: (bin_015_contig15_40149_40448_+) or (bin_015_contig15_40879_41565_+)

13. L-threonine:tRNAThr ligase (AMP-forming) (THREONINE--TRNA-LIGASE-RXN)
   a tRNAThr + L-threonine + ATP => an L-threonyl-[tRNAThr] + diphosphate + AMP  (cytosol)
   Genes: (bin_015_contig11_31894_32103_+) or (bin_015_contig11_32839_33822_+) or (bin_015_contig5_57237_57365_-)

14. HISTIDINE--TRNA-LIGASE-RXN
   a tRNAHis + L-histidine + ATP => an L-histidyl-[tRNAHis] + diphosphate + AMP  (cytosol)
   Genes: (bin_015_contig15_26404_26982_+) or (bin_015_contig15_25736_26404_+)

15. L-serine:tRNASer ligase (AMP-forming) (SERINE--TRNA-LIGASE-RXN)
   a tRNAser + L-serine + ATP => an L-seryl-[tRNAser] + diphosphate + AMP  (cytosol)
   Genes: (bin_015_contig19_90960_91397_+) or (bin_015_contig19_90629_90781_+) or (bin_015_contig9_15170_16438_-)

16. ARGININE--TRNA-LIGASE-RXN
   a tRNAArg + L-arginine + ATP => an L-arginyl-[tRNAArg] + diphosphate + AMP  (cytosol)
   Genes: (bin_015_contig19_85252_85989_+) or (bin_015_contig19_84190_84669_+) or (bin_015_contig19_84671_85285_+)

17. CYSTEINE--TRNA-LIGASE-RXN
   a tRNACys + L-cysteine + ATP => an L-cysteinyl-[tRNACys] + diphosphate + AMP  (cytosol)
   Genes: (bin_015_contig8_37616_37975_-) or (bin_015_contig8_36735_37586_-)

18. L-valine:tRNAVal ligase (AMP-forming) (VALINE--TRNA-LIGASE-RXN)
   a tRNAVal + L-valine + ATP => an L-valyl-[tRNAVal] + diphosphate + AMP  (cytosol)
   Genes: (bin_015_contig15_143139_143945_-) or (bin_015_contig15_141958_142101_-) or (bin_015_contig15_143821_144468_-) or (bin_015_contig15_142256_142975_-)

19. GLYCINE--TRNA-LIGASE-RXN
   a tRNAGly + glycine + ATP => a glycyl-[tRNAGly] + diphosphate + AMP  (cytosol)
   Genes: (bin_015_contig24_57095_57619_+) or (bin_015_contig24_55635_57080_+) or (bin_015_contig24_54908_55630_+)

20. L-tyrosine:tRNATyr ligase (AMP-forming) (TYROSINE--TRNA-LIGASE-RXN)
   a tRNATyr + L-tyrosine + ATP => an L-tyrosyl-[tRNATyr] + diphosphate + AMP  (cytosol)
   Genes: bin_015_contig8_19213_20445_-

21. L-phenylalanine:tRNAPhe ligase (AMP-forming) (PHENYLALANINE--TRNA-LIGASE-RXN)
   a tRNAPhe + L-phenylalanine + ATP => an L-phenylalanyl-[tRNAPhe] + diphosphate + AMP  (cytosol)
   Genes: (bin_015_contig20_85535_86011_-) or (bin_015_contig20_85120_85401_-) or (bin_015_contig20_83661_84782_-) or (bin_015_contig20_86016_87086_-)

Genes: bin_015_contig4_62645_63139_+, bin_015_contig4_63147_63653_+, bin_015_contig4_242521_244140_+, bin_015_contig4_234294_234911_-, bin_015_contig4_232228_233610_-, bin_015_contig4_233669_234253_-, bin_015_contig4_181390_181959_+, bin_015_contig4_179043_180470_+, bin_015_contig4_180416_181417_+, bin_015_contig1_219683_220999_+, bin_015_contig11_95586_96845_-, bin_015_contig4_205612_206361_-, bin_015_contig4_205250_205528_-, bin_015_contig15_40149_40448_+, bin_015_contig15_40879_41565_+, bin_015_contig11_31894_32103_+, bin_015_contig11_32839_33822_+, bin_015_contig5_57237_57365_-, bin_015_contig15_26404_26982_+, bin_015_contig15_25736_26404_+, bin_015_contig19_90960_91397_+, bin_015_contig19_90629_90781_+, bin_015_contig9_15170_16438_-, bin_015_contig19_85252_85989_+, bin_015_contig19_84190_84669_+, bin_015_contig19_84671_85285_+, bin_015_contig8_37616_37975_-, bin_015_contig8_36735_37586_-, bin_015_contig15_143139_143945_-, bin_015_contig15_141958_142101_-, bin_015_contig15_143821_144468_-, bin_015_contig15_142256_142975_-, bin_015_contig24_57095_57619_+, bin_015_contig24_55635_57080_+, bin_015_contig24_54908_55630_+, bin_015_contig8_19213_20445_-, bin_015_contig20_85535_86011_-, bin_015_contig20_85120_85401_-, bin_015_contig20_83661_84782_-, bin_015_contig20_86016_87086_-